One subsystem of C_acetobutylicum (DriesClose/Validation-PaRMMoSaHN), a genome-scale metabolic model of an organism or community that the file does not name: 63 reactions and 5 genes.

1. 2,5-dioxopentanoate:NADP+ 5-oxidoreductase, EC 1.2.1.26
   H2O + NADP + 2,5-Dioxopentanoate <=> 2 H+ + 2-Oxoglutarate + NADPH  (cytosol)
   Genes: BCPNCO_18690
   KEGG R00264; MetaNetX MNXR106443

2. Acetaldehyde:NAD+ oxidoreductase, EC 1.2.1.3, 1.1.1.70
   H2O + NAD + Acetaldehyde => 2 H+ + NADH + Acetate  (cytosol)
   Genes: BCPNCO_18690
   KEGG R00710; MetaNetX MNXR95749

3. 3-aminopropanal:NAD+ oxidoreductase, EC 1.2.1.3, 1.1.1.70
   2 H+ + NADH + beta-Alanine <=> H2O + NAD + 3-Aminopropanal  (cytosol)
   Genes: BCPNCO_18690
   KEGG R00904; MetaNetX MNXR95748

4. Butanoate:CoA ligase (AMP-forming), EC 6.2.1.3
   ATP + CoA + Butyrate => PPi + H+ + AMP + Butyryl-CoA  (cytosol)
   KEGG R01176; MetaNetX MNXR106852

5. hexadecanoyl-CoA:NADP+ trans-2-oxidoreductase, EC 1.3.1.8
   H+ + NADPH + (2E)-Hexadecenoyl-CoA => NADP + Palmitoyl-CoA  (cytosol)
   Genes: BCPNCO_13900 or BCPNCO_18240
   KEGG R01278; MetaNetX MNXR95375

6. Palmitate:CoA ligase (AMP-forming), EC 6.2.1.3
   ATP + CoA + Palmitate => PPi + H+ + AMP + Palmitoyl-CoA  (cytosol)
   KEGG R01280; MetaNetX MNXR99153

7. D-Glyceraldehyde:NAD+ oxidoreductase, EC 1.2.1.3, 1.1.1.70
   H2O + NAD + D-Glyceraldehyde => 2 H+ + NADH + Glycerate  (cytosol)
   Genes: BCPNCO_18690
   KEGG R01752; MetaNetX MNXR100310

8. 4-Aminobutyraldehyde:NAD+ oxidoreductase, EC 1.2.1.3, 1.1.1.70
   H2O + NADP + 4-Aminobutanal => 2 H+ + NADPH + GABA  (cytosol)
   Genes: BCPNCO_18690
   KEGG R01986; MetaNetX MNXR94991

9. hexadecanal:NADP+ delta2-oxidoreductase, EC 1.3.1.27
   H+ + NADPH + 2-trans-Hexadecenal => NADP + Hexadecanal  (cytosol)
   Genes: BCPNCO_13700 or BCPNCO_15220
   KEGG R02463; MetaNetX MNXR107525

10. 4-aminobutanal:NAD+ 1-oxidoreductase, EC 1.2.1.3, 1.1.1.70
   H2O + NAD + 4-Aminobutanal => 2 H+ + NADH + GABA  (cytosol)
   Genes: BCPNCO_18690
   KEGG R02549; MetaNetX MNXR95191

11. Indole-3-acetaldehyde:NAD+ oxidoreductase, EC 1.2.1.3, 1.1.1.70
   H2O + NAD + Indoleacetaldehyde <=> 2 H+ + NADH + Indoleacetate  (cytosol)
   Genes: BCPNCO_18690
   KEGG R02678; MetaNetX MNXR95744

12. 2-Propyn-1-al:NAD+ oxidoreductase, EC 1.2.1.3, 1.1.1.70
   H2O + NAD + 2-Propyn-1-al <=> 2 H+ + NADH + Propynoate  (cytosol)
   Genes: BCPNCO_18690
   KEGG R02940; MetaNetX MNXR107839

13. D-Glucuronolactone:NAD+ oxidoreductase, EC 1.2.1.3, 1.1.1.70
   2 H2O + NAD + Glucurone => 3 H+ + NADH + D-Glucarate  (cytosol)
   Genes: BCPNCO_18690
   KEGG R02957; MetaNetX MNXR95753

14. 4-Trimethylammoniobutanal:NAD+ 1-oxidoreductase, EC 1.2.1.47
   H2O + NAD + 4-Trimethylammoniobutanal <=> 2 H+ + NADH + gamma-butyrobetaine  (cytosol)
   Genes: BCPNCO_18690
   KEGG R03283; MetaNetX MNXR108074

15. 3,4-Dihydroxyphenylacetaldehyde:NAD+ oxidoreductase, EC 1.2.1.29
   H2O + NAD + Protocatechuatealdehyde <=> 2 H+ + NADH + Homoprotocatechuate  (cytosol)
   Genes: BCPNCO_18690
   KEGG R03300; MetaNetX MNXR94831

16. trans-Oct-2-enoyl-CoA reductase, EC 1.3.1.8
   H+ + NADPH + (2E)-Octenoyl-CoA => NADP + Octanoyl-CoA  (cytosol)
   Genes: BCPNCO_13900 or BCPNCO_18240
   KEGG R03776; MetaNetX MNXR95371

17. trans-Dodec-2-enoyl-CoA reductase, EC 1.3.1.8
   H+ + NADPH + (2E)-Dodecenoyl-CoA => NADP + Lauroyl-CoA  (cytosol)
   Genes: BCPNCO_13900 or BCPNCO_18240
   KEGG R03856; MetaNetX MNXR95373

18. (S)-Methylmalonate semialdehyde:NAD+ oxidoreductase, EC 1.2.1.3, 1.1.1.70
   H2O + NAD + 3-Oxo-2-methylpropanoate <=> 2 H+ + NADH + Methylmalonate  (cytosol)
   Genes: BCPNCO_18690

19. trans-Tetradec-2-enoyl-CoA reductase, EC 1.3.1.8
   H+ + NADPH + (2E)-Tetradecenoyl-CoA => NADP + Myristoyl-CoA  (cytosol)
   Genes: BCPNCO_13900 or BCPNCO_18240
   KEGG R03989; MetaNetX MNXR95374

20. Imidazole acetaldehyde:NAD+ oxidoreductase, EC 1.2.1.3, 1.1.1.70
   H2O + NAD + Imidazole acetaldehyde <=> 2 H+ + NADH + 4-Imidazoleacetate  (cytosol)
   Genes: BCPNCO_18690
   KEGG R04065; MetaNetX MNXR95745

21. 3alpha,7alpha-Dihydroxy-5beta-cholestan-26-al:NAD+ oxidoreductase, EC 1.2.1.3, 1.1.1.70
   H2O + NAD + 3alpha,7alpha-Dihydroxy-5beta-cholestan-26-al <=> 2 H+ + NADH + 3alpha,7alpha-Dihydroxy-5beta-cholestanate  (cytosol)
   Genes: BCPNCO_18690
   KEGG R04506; MetaNetX MNXR108934

22. trans-Dec-2-enoyl-CoA reductase, EC 1.3.1.8
   H+ + NADPH + (2E)-Decenoyl-CoA => NADP + Decanoyl-CoA  (cytosol)
   Genes: BCPNCO_13900 or BCPNCO_18240
   KEGG R04753; MetaNetX MNXR109094

23. 3,4-Dihydroxymandelaldehyde:NAD+ oxidoreductase, EC 1.2.1.3, 1.1.1.70
   H2O + NAD + 3,4-Dihydroxymandelaldehyde <=> 2 H+ + NADH + Dihydroxymandelic acid  (cytosol)
   Genes: BCPNCO_18690
   KEGG R04882; MetaNetX MNXR109188

24. 3-Methoxy-4-hydroxyphenylglycolaldehyde:NAD+ oxidoreductase, EC 1.2.1.3, 1.1.1.70
   H2O + NAD + 3-Methoxy-4-hydroxyphenylglycolaldehyde <=> 2 H+ + NADH + Vanillylmandelic acid  (cytosol)
   Genes: BCPNCO_18690
   KEGG R04891; MetaNetX MNXR109196

25. 5-Hydroxyindoleacetaldehyde:NAD+ oxidoreductase, EC 1.2.1.3, 1.1.1.70
   H2O + NAD + 5-Hydroxyindoleacetaldehyde <=> 2 H+ + NADH + 5-Hydroxyindoleacetate  (cytosol)
   Genes: BCPNCO_18690
   KEGG R04903; MetaNetX MNXR109205

26. N4-Acetylaminobutanal:NAD+ oxidoreductase, EC 1.2.1.3, 1.1.1.70
   H2O + NAD + N4-Acetylaminobutanal <=> 2 H+ + NADH + 4-Acetamidobutanoate  (cytosol)
   Genes: BCPNCO_18690
   KEGG R05050; MetaNetX MNXR101805

27. Chloroacetaldehyde:NAD+ oxidoreductase, EC 1.2.1.3, 1.1.1.70
   H2O + NAD + 2-Chloroethanal <=> 2 H+ + NADH + Chloroacetic acid  (cytosol)
   Genes: BCPNCO_18690
   KEGG R05286; MetaNetX MNXR109457

28. Aldehyde:NAD+ oxidoreductase, EC 1.2.1.3, 1.1.1.70
   H2O + NAD + Perillaldehyde <=> 2 H+ + NADH + Perillic acid  (cytosol)
   Genes: BCPNCO_18690
   KEGG R06366; MetaNetX MNXR110183

29. trans-Hex-2-enoyl-CoA reductase, EC 1.3.1.8
   H+ + NADPH + (2E)-Hexenoyl-CoA => NADP + Hexanoyl-CoA  (cytosol)
   Genes: BCPNCO_13900 or BCPNCO_18240
   KEGG R06985; MetaNetX MNXR110699

30. FACOAL140(ISO), EC 6.2.1.3
   ATP + CoA + fa1 => PPi + AMP + fa1coa  (cytosol)

31. FACOAL150(anteiso), EC 6.2.1.3
   ATP + CoA + fa4 => PPi + AMP + fa4coa  (cytosol)

32. FACOAL150(ISO), EC 6.2.1.3
   ATP + CoA + fa3 => PPi + AMP + fa3coa  (cytosol)

33. FACOAL160(ISO), EC 6.2.1.3
   ATP + CoA + fa6 => PPi + AMP + fa6coa  (cytosol)

34. FACOAL170(anteiso), EC 6.2.1.3
   ATP + CoA + fa12 => PPi + AMP + fa12coa  (cytosol)

35. FACOAL170(ISO), EC 6.2.1.3
   ATP + CoA + fa11 => PPi + AMP + fa11coa  (cytosol)

36. acyl-coenzyme A ligase, EC 6.2.1.3
   ATP + CoA + Myristic acid => PPi + H+ + AMP + Myristoyl-CoA  (cytosol)

37. fatty-acid-CoA ligase (decanoate transport via vectoral Co-A coupling), EC 6.2.1.3
   ATP [cytosol] + CoA [cytosol] + H+ [extracellular space] + Decanoate [extracellular space] => PPi [cytosol] + 2 H+ [cytosol] + AMP [cytosol] + Decanoyl-CoA [cytosol]

38. fatty-acid-CoA ligase (dodecanoate transport via vectoral Co-A coupling), EC 6.2.1.3
   ATP [cytosol] + CoA [cytosol] + H+ [extracellular space] + ddca [extracellular space] => PPi [cytosol] + 2 H+ [cytosol] + AMP [cytosol] + Lauroyl-CoA [cytosol]

39. fatty-acid-CoA ligase (tetradecanoate transport via vectoral Co-A coupling), EC 6.2.1.3
   ATP [cytosol] + CoA [cytosol] + H+ [extracellular space] + Myristic acid [extracellular space] => PPi [cytosol] + 2 H+ [cytosol] + AMP [cytosol] + Myristoyl-CoA [cytosol]

40. fatty-acid-CoA ligase (tetradecenoate transport via vectoral Co-A coupling), EC 6.2.1.3
   ATP [cytosol] + CoA [cytosol] + H+ [extracellular space] + tetradecenoate [extracellular space] => PPi [cytosol] + H+ [cytosol] + AMP [cytosol] + Tetradecenoyl-CoA [cytosol]

41. fatty-acid-CoA ligase (hexadecanoate transport via vectoral Co-A coupling), EC 6.2.1.3
   ATP [cytosol] + CoA [cytosol] + H+ [extracellular space] + Palmitate [extracellular space] => PPi [cytosol] + 2 H+ [cytosol] + AMP [cytosol] + Palmitoyl-CoA [cytosol]

42. fatty-acid-CoA ligase (hexadecenoate transport via vectoral Co-A coupling), EC 6.2.1.3
   ATP [cytosol] + CoA [cytosol] + H+ [extracellular space] + hexadecenoate [extracellular space] => PPi [cytosol] + H+ [cytosol] + AMP [cytosol] + Hexadecenoyl-CoA [cytosol]

43. fatty-acid-CoA ligase (octadecanoate transport via vectoral Co-A coupling), EC 6.2.1.3
   ATP [cytosol] + CoA [cytosol] + H+ [extracellular space] + ocdca [extracellular space] => PPi [cytosol] + 2 H+ [cytosol] + AMP [cytosol] + strcoa [cytosol]

44. fatty-acid-CoA ligase (octadecenoate transport via vectoral Co-A coupling), EC 6.2.1.3
   ATP [cytosol] + CoA [cytosol] + H+ [extracellular space] + octadecenoate [extracellular space] => PPi [cytosol] + H+ [cytosol] + AMP [cytosol] + Octadecenoyl-CoA [cytosol]

45. fatty-acid-CoA ligase (hexanoate transport via vectoral Co-A coupling), EC 6.2.1.3
   ATP [cytosol] + CoA [cytosol] + H+ [extracellular space] + Hexanoate [extracellular space] => PPi [cytosol] + 2 H+ [cytosol] + AMP [cytosol] + Hexanoyl-CoA [cytosol]

46. fatty-acid-CoA ligase (octanoate transport via vectoral Co-A coupling), EC 6.2.1.3
   ATP [cytosol] + CoA [cytosol] + H+ [extracellular space] + octanoate [extracellular space] => PPi [cytosol] + 2 H+ [cytosol] + AMP [cytosol] + Octanoyl-CoA [cytosol]

47. fatty-acid--CoA ligase (octadecynoate), EC 6.2.1.3
   ATP + CoA + octadecynoate => PPi + AMP + Octadecynoyl-CoA  (cytosol)

48. acyl-coenzyme A ligase, EC 6.2.1.3
   ATP + CoA + ocdca => PPi + H+ + AMP + strcoa  (cytosol)
   MetaNetX MNXR99164

49. acyl-coenzyme A ligase, EC 6.2.1.3
   ATP + CoA + ddca => PPi + H+ + AMP + Lauroyl-CoA  (cytosol)
   MetaNetX MNXR120051

50. fatty-acid--CoA ligase (decanoate), peroxisomal, EC 6.2.1.3
   ATP + CoA + Decanoate => PPi + H+ + AMP + Decanoyl-CoA  (cytosol)
   MetaNetX MNXR118203

51. 1-octanal dehydrogenase (NAD+), EC 1.2.1.3, 1.1.1.70
   H2O + NAD + octanal <=> 2 H+ + NADH + octanoate  (cytosol)
   Genes: BCPNCO_18690
   MetaNetX MNXR95760

52. octanoyl-CoA ligase, EC 6.2.1.3
   ATP + CoA + octanoate => PPi + H+ + AMP + Octanoyl-CoA  (cytosol)
   MetaNetX MNXR99205

53. fatty aldehyde dehydrogenase, EC 1.2.1.3, 1.1.1.70
   H2O + NAD + 1-Octanal <=> 2 H+ + NADH + octanoate  (cytosol)
   Genes: BCPNCO_18690

54. fatty-acid--CoA ligase (Iso-C16:1), EC 6.2.1.3
   ATP + CoA + Fatty acid (Iso-C16:1) <=> PPi + H+ + AMP + Iso-C16:1 CoA  (cytosol)

55. fatty-acid--CoA ligase (anteiso-C17:1), EC 6.2.1.3
   ATP + CoA + Fatty acid (Anteiso-C17:1) <=> PPi + H+ + AMP + Anteiso-C17:1 CoA  (cytosol)

56. fatty-acid--CoA ligase (Iso-C17:1), EC 6.2.1.3
   ATP + CoA + Fatty acid (Iso-C17:1) <=> PPi + H+ + AMP + Iso-C17:1 CoA  (cytosol)

57. fatty-acid--CoA ligase (Iso-C14:0), EC 6.2.1.3
   ATP + CoA + fa1 => PPi + AMP + Iso-C14:0 CoA  (cytosol)

58. fatty-acid--CoA ligase (anteiso-C15:0), EC 6.2.1.3
   ATP + CoA + fa4 => PPi + AMP + Anteiso-C15:0 CoA  (cytosol)

59. fatty-acid--CoA ligase (Iso-C15:0), EC 6.2.1.3
   ATP + CoA + fa3 => PPi + AMP + Iso-C15:0 CoA  (cytosol)

60. fatty-acid--CoA ligase (Iso-C16:0), EC 6.2.1.3
   ATP + CoA + fa6 => PPi + AMP + Iso-C16:0 CoA  (cytosol)

61. fatty-acid--CoA ligase (Iso-C17:0), EC 6.2.1.3
   ATP + CoA + fa11 => PPi + AMP + Iso-C17:0 CoA  (cytosol)

62. acyl coa transferase (c18:1(c9)), EC 6.2.1.3
   ATP + CoA + Oleate => PPi + H+ + AMP + cis-octadec-9-enoyl-coa  (cytosol)
   MetaNetX MNXR122919

63. 3-Butyn-1-al:NAD+ oxidoreductase, EC 1.2.1.3, 1.1.1.70
   H2O + NAD + 3-Butyn-1-al <=> 2 H+ + NADH + 3-Butynoate  (cytosol)
   Genes: BCPNCO_18690

Subsystem: sphingosine and sphingosine-1-phosphate metabolism